AGORA2 Neisseria sicca C2010005502: genome-scale metabolic model of Neisseria sicca C2010005502 (version 2.01)
AGORA2 reconstructs the metabolism of human-associated microbes: drafts from KBase/ModelSEED refined with the DEMETER pipeline (Heinken et al. 2023, PMID 36658342).

The model has 1131 reactions, 1044 metabolites and 519 genes. Metabolites by compartment: cytoplasm 830, extracellular 107, periplasm 107.
Reactions are grouped by the subsystem they have in other AGORA2 strains.

Subsystems (reactions, genes):
- Transport, periplasmatic: 220, 0
- Glycerophospholipid metabolism: 131, 21
- Exchange/demand reaction: 118, 111
- Fatty acid synthesis: 102, 8
- Nucleotide interconversion: 47, 23
- Lipopolysaccharide biosynthesis: 31, 18
- Glycolysis/gluconeogenesis: 24, 24
- Valine, leucine, and isoleucine metabolism: 23, 12
- Folate metabolism: 21, 15
- Cell wall biosynthesis: 21, 15
- Pyruvate metabolism: 19, 22
- Citric acid cycle: 18, 14
- Methionine and cysteine metabolism: 18, 12
- Peptide metabolism: 18, 3
- Terpenoid backbone biosynthesis: 18, 11
- Pentose phosphate pathway: 17, 14
- Ubiquinone and other terpenoid-quinone biosynthesis: 15, 6
- Arginine and proline metabolism: 14, 11
- Glycine, serine, alanine, and threonine metabolism: 13, 14
- NAD metabolism: 13, 12
- Vitamin B12 metabolism: 11, 3
- Purine synthesis: 11, 10
- Histidine metabolism: 11, 12
- CoA synthesis: 10, 7
- Vitamin B2 metabolism: 10, 8
- Phenylalanine metabolism: 10, 11
- Vitamin B6 metabolism: 9, 6
- Pyrimidine synthesis: 9, 19
- Respiration: 9, 7
- Propanoate metabolism: 8, 10
- Thiamine metabolism: 8, 8
- Tryptophan metabolism: 8, 7
- Heme synthesis: 8, 7
- Alanine and aspartate metabolism: 7, 6
- Glutathione metabolism: 6, 7
- Glutamate metabolism: 6, 5
- Urea cycle: 5, 5
- Butanoate metabolism: 5, 4
- Lysine metabolism: 5, 4
- Starch and sucrose metabolism: 5, 2
- Purine catabolism: 4, 6
- Beta-alanine metabolism: 4, 2
- Nucleotide salvage pathway: 4, 3
- Biotin metabolism: 4, 5
- Cholesterol metabolism: 4, 3
- Fructose and mannose metabolism: 4, 5
- Aminosugar metabolism: 4, 4
- Sulfur metabolism: 4, 6
- Tetrahydrobiopterin metabolism: 3, 4
- Inositol phosphate metabolism: 3, 2
- Nitrogen metabolism: 3, 2
- Tyrosine metabolism: 3, 4
- Unassigned: 3, 2
- Fatty acid oxidation: 2, 4
- Pyrimidine catabolism: 2, 2
- Nucleotide sugar metabolism: 2, 3
- tRNA Charging: 2, 2
- Glyoxylate and dicarboxylate metabolism: 2, 2
- Others: 2, 2
- ROS detoxification: 2, 3
- Aminobenzoate degradation: 1, 3
- Pentose and glucuronate interconversions: 1, 1
- Galactose metabolism: 1, 1
- Miscellaneous: 1, 4
- Biosynthesis of siderophore group nonribosomal peptides: 1, 1
- Oxidative phosphorylation: 1, 1
- Drug metabolism: 1, 0
- Reactions with no subsystem: 1, 0